# Arginine and proline metabolism - Enterococcus faecalis Symbioflor 1
KEGG pathway efs00330
Organism: Enterococcus faecalis Symbioflor 1 (Prokaryotes > Bacteria > Bacilli > Enterococcus)
The steps and any description are KEGG's general ones. This genome's genes are matched to them by orthology.
Class: Metabolism > Amino acid metabolism

Proline biosynthesis, glutamate => proline (module M00015, complete in this genome):
1. L-Glutamate => L-Glutamyl 5-phosphate. ATP + L-Glutamate <=> ADP + L-Glutamyl 5-phosphate (R00239, EC 2.7.2.11). Catalysed by glutamate 5-kinase: proB (EFS1_0039).
2. L-Glutamyl 5-phosphate => L-Glutamate 5-semialdehyde. L-Glutamate 5-semialdehyde + Orthophosphate + NADP+ <=> L-Glutamyl 5-phosphate + NADPH + H+ (R03313, EC 1.2.1.41). Catalysed by glutamate-5-semialdehyde dehydrogenase: proA (EFS1_0038).
3. L-Glutamate 5-semialdehyde <=> (S)-1-Pyrroline-5-carboxylate. L-Glutamate 5-semialdehyde <=> (S)-1-Pyrroline-5-carboxylate + H2O (R03314). Non-enzymatic.
4. (S)-1-Pyrroline-5-carboxylate <=> L-Proline. L-Proline + NADP+ <=> (S)-1-Pyrroline-5-carboxylate + NADPH + H+ (R01251, EC 1.5.1.2). Catalysed by pyrroline-5-carboxylate reductase: proC-1 (EFS1_0784), proC-2 (EFS1_1949).

Further reactions:
  N4-Acetylaminobutanal => 4-Acetamidobutanoate. N4-Acetylaminobutanal + NAD+ + H2O <=> 4-Acetamidobutanoate + NADH + H+ (R05050, EC 1.2.1.3). Catalysed by aldehyde dehydrogenase (NAD+): EFS1_0194.
  (S)-1-Pyrroline-5-carboxylate <=> L-Proline. L-Proline + NAD+ <=> (S)-1-Pyrroline-5-carboxylate + NADH + H+ (R01248, EC 1.5.1.2). Catalysed by pyrroline-5-carboxylate reductase: proC-1, proC-2.
  4-Guanidinobutanamide => 4-Guanidinobutanoate. 4-Guanidinobutanamide + H2O <=> 4-Guanidinobutanoate + Ammonia (R03180, EC 3.5.1.4). Catalysed by amidase: EFS1_0582, EFS1_2418.
  Agmatine => N-Carbamoylputrescine. Agmatine + H2O <=> N-Carbamoylputrescine + Ammonia (R01416, EC 3.5.3.12). Catalysed by agmatine deiminase: EFS1_0580.
  4-Aminobutyraldehyde => 4-Aminobutanoate. 4-Aminobutyraldehyde + NADP+ + H2O <=> 4-Aminobutanoate + NADPH + H+ (R01986, EC 1.2.1.3). Catalysed by aldehyde dehydrogenase (NAD+): EFS1_0194.
  4-Aminobutyraldehyde => 4-Aminobutanoate. 4-Aminobutyraldehyde + NAD+ + H2O <=> 4-Aminobutanoate + NADH + H+ (R02549, EC 1.2.1.3). Catalysed by aldehyde dehydrogenase (NAD+): EFS1_0194.
  Putrescine => N-Acetylputrescine. Acetyl-CoA + Putrescine <=> CoA + N-Acetylputrescine (R01154, EC 2.3.1.57). Catalysed by diamine N-acetyltransferase: EFS1_0911.
  Creatinine => N-Methylhydantoin. Creatinine + H2O <=> N-Methylhydantoin + Ammonia (R02922, EC 3.5.4.21). Catalysed by cytosine/creatinine deaminase: EFS1_0273.
  L-1-Pyrroline-3-hydroxy-5-carboxylate => Hydroxyproline. Hydroxyproline + NAD+ <=> L-1-Pyrroline-3-hydroxy-5-carboxylate + NADH + H+ (R03291, EC 1.5.1.2). Catalysed by pyrroline-5-carboxylate reductase: proC-1, proC-2.
  L-1-Pyrroline-3-hydroxy-5-carboxylate => Hydroxyproline. Hydroxyproline + NADP+ <=> L-1-Pyrroline-3-hydroxy-5-carboxylate + NADPH + H+ (R03293, EC 1.5.1.2). Catalysed by pyrroline-5-carboxylate reductase: proC-1, proC-2.

Modules complete in this genome:
  Proline biosynthesis, glutamate => proline (M00015)
